Chlorocyclohexane and chlorobenzene degradation in Streptococcus mitis
Subsystem of 28037.232 (emmamglass/PATHGENN), a genome-scale metabolic model of Streptococcus mitis. It holds 6 reactions and 3 genes.
The model file names no subsystems; reactions are grouped by the subsystem or pathway that their identifiers have in BiGG, VMH, KEGG or MetaCyc, so a group may be only a fragment of its pathway.
Gene identifiers with a prefix, such as bcir:C2I06_20200, appear to be sequence matches in KEGG and can belong to other species.

1. Chloroacetic acid halidohydrolase, EC 3.8.1.2, 3.8.1.3
   Chloroacetic acid + H2O ⇌ Cl- + Glycolate + H+  (cytosol)
   Genes: bcir:C2I06_20200

2. LINB2-RXN, EC 3.8.1.5
   2,4,5-Trichloro-2,5-cyclohexadiene-1-ol + H2O ⇌ 2,5-Dichloro-2,5-cyclohexadiene-1,4-diol + H+ + Cl-  (cytosol)
   Genes: dia:Dtpsy_1592

3. 1,3,4,6-Tetrachloro-1,4-cyclohexadiene chlorohydrolase, EC 3.8.1.5
   1,3,4,6-Tetrachloro-1,4-cyclohexadiene + H2O ⇌ H+ + Cl- + 2,4,5-Trichloro-2,5-cyclohexadiene-1-ol  (cytosol)
   Genes: dia:Dtpsy_1592

4. beta-hexachlorocyclohexane halidohydrolase, EC 3.8.1.5
   beta-BHC + H2O ⇌ beta-2,3,4,5,6-Pentachlorocyclohexanol + H+ + Cl-  (cytosol)
   Genes: dia:Dtpsy_1592

5. beta-2,3,4,5,6-Pentachlorocyclohexanol halidohydrolase, EC 3.8.1.5
   H2O + beta-2,3,4,5,6-Pentachlorocyclohexanol ⇌ beta-2,3,5,6-Tetrachloro-1,4-cyclohexanediol + H+ + Cl-  (cytosol)
   Genes: dia:Dtpsy_1592

6. rxn03706, EC 1.13.11.2
   4-Chlorocatechol + O2 → 5-Chloro-2-hydroxymuconic semialdehyde + H+  (cytosol)
   Genes: sjj:SPJ_0097

Genes: bcir:C2I06_20200, dia:Dtpsy_1592, sjj:SPJ_0097